# De Novo Triacylglycerol Biosynthesis TG(18:1(9Z)/20:3(8Z,11Z,14Z)/20:5(5Z,8Z,11Z,14Z,17Z)) (SMP0066538, PW067548)

Organism: Mus musculus
Category: Metabolic

## Summary
A triglyceride (TG, triacylglycerol, TAG, or triacylglyceride) is an ester derived from glycerol and three fatty acids. Triglycerides are the main constituents of body fat in humans and other animals, as well as vegetable fat. They are also present in the blood to enable the bidirectional transference of adipose fat and blood glucose from the liver, and are a major component of human skin oils (Wikipedia). De novo biosynthesis of triglycerides is also known as the phosphatidic acid pathway, and it is mainly associated with the liver and adipose tissue. All membrane-localized enzymes are coloured dark green in the image. First, dihydroxyacetone phosphate (or glycerone phosphate) from glycolysis is used by the cytosolic enzyme glycerol-3-phosphate dehydrogenase [NAD(+)] to synthesize sn-glycerol 3-phosphate. Second, the mitochondrial outer membrane enzyme glycerol-3-phosphate acyltransferase esterifies an acyl-group to the sn-1 position of sn-glycerol 3-phosphate to form 1-acyl-sn-glycerol 3-phosphate (lysophosphatidic acid or LPA). The next three steps are localized to the endoplasmic reticulum membrane. The enzyme 1-acyl-sn-glycerol-3-phosphate acyltransferase converts LPA into phosphatidic acid (1,2-diacyl-sn-glycerol 3-phosphate) by esterifying an acyl-group to the sn-2 position of the glycerol backbone. Next, magnesium-dependent phosphatidate phosphatase catalyzes the conversion of phosphatidic acid into diacylglycerol. Last, the enzyme diacylglycerol O-acyltransferase synthesizes triacylglycerol from diacylglycerol and a fatty acyl-CoA.

## Reactions and transport
1. NADH + Dihydroxyacetone phosphate + Hydrogen Ion => NAD + Glycerol 3-phosphate; enzyme: Glycerol-3-phosphate dehydrogenase [NAD(+)], cytoplasmic (Gpd1)
2. Oleoyl-CoA + Glycerol 3-phosphate => Coenzyme A + LPA(18:1(9Z)/0:0); enzyme: Glycerol-3-phosphate acyltransferase 1, mitochondrial (Gpam)
3. Transport: LPA(18:1(9Z)/0:0) [Mitochondrial Outer Membrane] => LPA(18:1(9Z)/0:0) [Endoplasmic Reticulum Membrane]
4. LPA(18:1(9Z)/0:0) + Dihomo-gamma-Linolenoyl-CoA => Coenzyme A + PA(18:1(9Z)/20:3(8Z,11Z,14Z)); enzyme: 1-acyl-sn-glycerol-3-phosphate acyltransferase beta (Agpat2)
5. Water + PA(18:1(9Z)/20:3(8Z,11Z,14Z)) => DG(18:1(9Z)/20:3(8Z,11Z,14Z)/0:0) + Phosphate; enzyme: Phosphatidate phosphatase LPIN1 (Lpin1)
6. DG(18:1(9Z)/20:3(8Z,11Z,14Z)/0:0) + Eicosapentaenoyl-CoA => Coenzyme A + TG(18:1(9Z)/20:3(8Z,11Z,14Z)/20:5(5Z,8Z,11Z,14Z,17Z)); enzyme: Diacylglycerol O-acyltransferase 1 (Dgat1)

## Linked pathways
Glycolysis via Dihydroxyacetone phosphate

## Proteins
Diacylglycerol O-acyltransferase 1 (Dgat1, Q9Z2A7); Glycerol-3-phosphate acyltransferase 1, mitochondrial (Gpam, Q61586); Phosphatidate phosphatase LPIN1 (Lpin1, Q91ZP3); 1-acyl-sn-glycerol-3-phosphate acyltransferase beta (Agpat2, Q8K3K7); Glycerol-3-phosphate dehydrogenase [NAD(+)], cytoplasmic (Gpd1, P13707)

## Metabolites
Coenzyme A; DG(18:1(9Z)/20:3(8Z,11Z,14Z)/0:0); Dihomo-gamma-Linolenoyl-CoA; Dihydroxyacetone phosphate; Eicosapentaenoyl-CoA; Glycerol 3-phosphate; Hydrogen Ion; LPA(18:1(9Z)/0:0); NAD; NADH; Oleoyl-CoA; PA(18:1(9Z)/20:3(8Z,11Z,14Z)); Phosphate; TG(18:1(9Z)/20:3(8Z,11Z,14Z)/20:5(5Z,8Z,11Z,14Z,17Z)); Water